Polyketide sugar unit biosynthesis in Ammonifex degensii (strain DSM 10501 / KC4)
Subsystem of Path2Models BMID000000140325, a genome-scale metabolic model of Ammonifex degensii (strain DSM 10501 / KC4). It holds 4 reactions and 8 genes.
The model assigns no subsystems; reactions are grouped by the KEGG pathway of their KEGG reaction, so a group may be only a fragment of its pathway. Arrows are two-way because the pipeline did not curate directions.

reaction | equation | compartment | EC | gene rule | PMID
MNXR19172_i: dTDP-6-deoxy-L-talose:NADP+ 4-oxidoreductase | H(+) + dTDP-4-dehydro-6-deoxy-L-mannose(2-) + NADPH <=> NADP(+) + dTDP-6-deoxy-beta-L-mannose | intracellular | 1.1.1.133, 1.1.1.134 | Adeg_1580 or MetaCyc_GHG1_1618_MONOMER | -
MNXR20325_i: dTDP-4-dehydro-6-deoxy-D-glucose 3,5-epimerase | dTDP-4-dehydro-6-deoxy-L-mannose(2-) <=> dTDP-4-dehydro-6-deoxy-alpha-D-glucose | intracellular | 5.1.3.13 | Adeg_0259 or MetaCyc_GHG1_266_MONOMER | -
MNXR5009_i: dTDPglucose 4,6-hydro-lyase | H2O + dTDP-4-dehydro-6-deoxy-alpha-D-glucose <=> dTDP-alpha-D-glucose | intracellular | 4.2.1.46 | Adeg_0260 or MetaCyc_GHG1_267_MONOMER | -
MNXR31449_i: dTTP:alpha-D-glucose-1-phosphate thymidylyltransferase | H(+) + diphosphate(3-) + dTDP-alpha-D-glucose <=> H(+) + dTTP(3-) + alpha-D-glucose 1-phosphate(2-) | intracellular | 2.7.7.24, 2.7.7.33 | Adeg_0258 or MetaCyc_GHG1_265_MONOMER | -

Genes: Adeg_1580, MetaCyc_GHG1_1618_MONOMER, Adeg_0259, MetaCyc_GHG1_266_MONOMER, Adeg_0260, MetaCyc_GHG1_267_MONOMER, Adeg_0258, MetaCyc_GHG1_265_MONOMER